A KEGG organism pathway
Organism: Sphingomonas sp. AAP5 (Prokaryotes > Bacteria > Alphaproteobacteria > Sphingomonas)
Derived from the reference map by orthology, which does not show that the pathway is active here.

## Reactions
* Palmitoyl-CoA => Hexadecanoic acid. Palmitoyl-CoA + H2O <=> CoA + Hexadecanoic acid (R01274, EC 3.1.2.2, 3.1.2.20, 3.1.2.-). Catalysed by acyl-CoA thioesterase I: E2E30_06505; acyl-CoA thioesterase II: E2E30_10030; acyl-CoA thioesterase: E2E30_06455, E2E30_19330.

The pathway described above: Biosynthesis of unsaturated fatty acids - Sphingomonas sp. AAP5
KEGG pathway saap01040
Class: Metabolism > Lipid metabolism
